861.5 (emmamglass/PATHGENN): Riboflavin metabolism
Organism: Fusobacterium ulcerans
10 reactions and 15 genes.
The model file names no subsystems; reactions are grouped by the subsystem or pathway that their identifiers have in BiGG, VMH, KEGG or MetaCyc, so a group may be only a fragment of its pathway.
Identifiers like ful:C4N20_08625 are KEGG genes, often of other species, which seem to stand in for this genome's matching genes.

reaction | equation | compartment | EC | gene rule | PMID
5-Amino-6-(5-Phosphoribitylamino)Uracil:Nadp+ 1'-Oxidoreductase | 5-Amino-6--5-phosphoribitylaminouracil + NADP ⇌ NADPH + H+ + 5-Amino-6--5-phosphoribosylaminouracil | cytosol | 1.1.1.193 | ful:C4N20_08625 | -
5-amino-6-(5-phosphoribitylamino)uracil phosphatase | H2O + 5-Amino-6--5-phosphoribitylaminouracil → 4--1-D-Ribitylamino-5-aminouracil + Phosphate | cytosol | 3.1.3.-, 3.1.3.104 | cdj:BFC22_05320 or bmet:BMMGA3_09445 or fpei:C4N17_02790 or bco:Bcell_4192 or vig:BKP57_17365 or erm:EYR00_04730 or rter:IDM49_00360 or vir:X953_14260 or vig:BKP57_03675 | -
5-amino-6-(D-ribitylamino)uracil butanedionetransferase | 4--1-D-Ribitylamino-5-aminouracil + 3-4-dihydroxy-2-butanone4-phosphate → 2 H2O + Phosphate + H+ + 6-7-Dimethyl-8--1-D-ribityllumazine | cytosol | 2.5.1.78 | ful:C4N20_08620 | -
6,7-Dimethyl-8-(1-D-ribityl)lumazine:6,7-dimethyl-8-(1-D-ribityl) | 2 6-7-Dimethyl-8--1-D-ribityllumazine + H+ → Riboflavin + 4--1-D-Ribitylamino-5-aminouracil | cytosol | 2.5.1.9 | ful:C4N20_08630 | -
ATP:riboflavin 5'-phosphotransferase | ATP + Riboflavin ⇌ ADP + FMN | cytosol | 2.7.1.26 | ful:C4N20_13195 or sbr:SY1_23010 | -
Fmn Hydrolase | H2O + FMN → Riboflavin + Phosphate + H+ | cytosol | 3.1.3.-, 3.1.3.102, 3.1.3.2 | cdj:BFC22_05320 or erm:EYR00_04730 | -
ATP:FMN adenylyltransferase | ATP + FMN → PPi + FAD | cytosol | 2.7.7.2 | ful:C4N20_13195 or sbr:SY1_23010 | -
3,4-Dihydroxy-2-butanone 4-phosphate synthase | D-Ribulose5-phosphate → 3-4-dihydroxy-2-butanone4-phosphate + Formate + H+ | cytosol | 4.1.99.12 | ful:C4N20_08635 | -
GTP 7,8-8,9-dihydrolase (diphosphate-forming) | 3 H2O + GTP → PPi + Formate + 3 H+ + 2,5-Diamino-6-(5'-phosphoribosylamino)-4-pyrimidineone | cytosol | 3.5.4.25 | ful:C4N20_08635 | -
2,5-Diamino-6-hydroxy-4-(5-phosphoribosylamino)-pyrimidine 2-aminohydrolase | 2,5-Diamino-6-(5'-phosphoribosylamino)-4-pyrimidineone + H2O + H+ → NH3 + 5-Amino-6--5-phosphoribosylaminouracil | cytosol | 3.5.4.26 | ful:C4N20_08625 | -

Genes: ful:C4N20_08625, cdj:BFC22_05320, bmet:BMMGA3_09445, fpei:C4N17_02790, bco:Bcell_4192, vig:BKP57_17365, erm:EYR00_04730, rter:IDM49_00360, vir:X953_14260, vig:BKP57_03675, ful:C4N20_13195, sbr:SY1_23010, ful:C4N20_08635, ful:C4N20_08630, ful:C4N20_08620